GCA_025148125.1 (dienerlab/2026_strain_course): palmitoleate biosynthesis I (from (5Z)-dodec-5-enoate)
Organism: an organism or community that the file does not name
81 reactions and 10 genes.

reaction | equation | compartment | EC | gene rule | PMID
Dodecanoyl-[acyl-carrier protein]:malonyl-CoA C-acyltransferase(decarboxylating, oxoacyl- and enoyl-reducing) | H+ + NADH + (2E)-Dodecenoyl-[acp] => NAD + Dodecanoyl-ACP | cytosol | 1.3.1.9 | CP102267_1_1227 | -
dodecanoyl-[acyl-carrier-protein]:malonyl-[acyl-carrier-protein] C-acyltransferase (decarboxylating) | H+ + Dodecanoyl-ACP + Malonyl-acyl-carrierprotein- => CO2 + 3-oxotetradecanoyl-acp + ACP | cytosol | 2.3.1.179, 2.3.1.41 | CP102267_1_1972 or CP102267_1_1973 or CP102267_1_2778 or CP102267_1_2779 | -
(3R)-3-Hydroxytetradecanoyl-[acyl-carrier-protein]:NADP+ oxidoreductase | NADP + HMA <=> H+ + NADPH + 3-oxotetradecanoyl-acp | cytosol | 1.1.1.100 | CP102267_1_2779 | -
Dodecanoyl-[acyl-carrier-protein] hydrolase | H2O + Dodecanoyl-ACP => H+ + ACP + ddca | cytosol | 3.1.2.21 | CP102267_1_1806 or CP102267_1_2056 or CP102267_1_2502 or CP102267_1_3191 or CP102267_1_3193 | -
(3R)-3-Hydroxybutanoyl-[acyl-carrier-protein] hydro-lyase | (R)-3-Hydroxybutanoyl-[acyl-carrier protein] => H2O + But-2-enoyl-[acyl-carrier protein] | cytosol | 4.2.1.59 | - | -
Butyryl-[acyl-carrier protein]:malonyl-CoA C-acyltransferase(decarboxylating, oxoacyl- and enoyl-reducing) | H+ + NADH + But-2-enoyl-[acyl-carrier protein] => NAD + Butyryl-ACP | cytosol | 1.3.1.9 | CP102267_1_1227 | -
butyryl-[acyl-carrier protein]:malonyl-[acyl-carrier-protein] C-acyltransferase (decarboxylating) | H+ + Butyryl-ACP + Malonyl-acyl-carrierprotein- => CO2 + 3-Oxohexanoyl-[acp] + ACP | cytosol | 2.3.1.179, 2.3.1.41 | CP102267_1_1972 or CP102267_1_1973 or CP102267_1_2778 or CP102267_1_2779 | -
(3R)-3-Hydroxyhexanoyl-[acyl-carrier-protein]:NADP+ oxidoreductase | NADP + D-3-Hydroxyhexanoyl-[acp] <=> H+ + NADPH + 3-Oxohexanoyl-[acp] | cytosol | 1.1.1.100 | CP102267_1_2779 | -
3-hydroxyacyl-[acyl-carrier-protein] dehydratase (n-C4:0) | (R)-3-Hydroxyacyl-[acyl-carrier protein] <=> H2O + But-2-enoyl-[acyl-carrier protein] | cytosol | 4.2.1.59 | - | -
(3R)-3-Hydroxybutanoyl-[acyl-carrier-protein] hydro-lyase | D-3-Hydroxyhexanoyl-[acp] <=> H2O + (2E)-Hexenoyl-[acp] | cytosol | 2.3.1.85, 2.3.1.86 | CP102267_1_2779 | -
Hexanoyl-[acyl-carrier protein]:malonyl-CoA C-acyltransferase(decarboxylating, oxoacyl- and enoyl-reducing) | H+ + NADH + (2E)-Hexenoyl-[acp] => NAD + Hexanoyl-ACP | cytosol | 1.3.1.9 | CP102267_1_1227 | -
hexanoyl-[acyl-carrier protein]:malonyl-[acyl-carrier-protein] C-acyltransferase (decarboxylating) | H+ + Hexanoyl-ACP + Malonyl-acyl-carrierprotein- => CO2 + 3-oxooctanoyl-acp + ACP | cytosol | 2.3.1.179, 2.3.1.41 | CP102267_1_1972 or CP102267_1_1973 or CP102267_1_2778 or CP102267_1_2779 | -
(3R)-3-Hydroxyoctanoyl-[acyl-carrier-protein]:NADP+ oxidoreductase | NADP + (R)-3-Hydroxyoctanoyl-[acyl-carrier protein] <=> H+ + NADPH + 3-oxooctanoyl-acp | cytosol | 1.1.1.100 | CP102267_1_2779 | -
(3R)-3-Hydroxypalmitoyl-[acyl-carrier-protein] hydro-lyase | R-3-hydroxypalmitoyl-acyl-carrierprotein- <=> H2O + (2E)-Hexadecenoyl-[acp] | cytosol | 2.3.1.85, 2.3.1.86 | CP102267_1_2779 | -
Hexadecanoyl-[acyl-carrier protein]:malonyl-CoA C-acyltransferase(decarboxylating, oxoacyl- and enoyl-reducing) | H+ + NADH + (2E)-Hexadecenoyl-[acp] => NAD + hexadecanoyl-acp | cytosol | 1.3.1.9 | CP102267_1_1227 | -
trans hexadecenoyl-[acp] reductase | H+ + NADH + (2E)-Hexadecenoyl-[acp] => NAD + Palmitoyl-ACP | cytosol | 1.3.1.9 | CP102267_1_1227 | -
3-oxoacyl-[acyl-carrier-protein] synthase (n-C18:0) | H+ + Malonyl-acyl-carrierprotein- + Palmitoyl-ACP => CO2 + ACP + 3-Oxooctadecanoyl-[acyl-carrier protein] | cytosol | 2.3.1.179, 2.3.1.41 | CP102267_1_1972 or CP102267_1_1973 or CP102267_1_2778 | -
3-oxoacyl-[acyl-carrier-protein] reductase (n-C18:0) | H+ + NADPH + 3-Oxooctadecanoyl-[acyl-carrier protein] <=> NADP + R-3-Hydroxyoctadecanoyl-acyl-carrierprotein- | cytosol | 1.1.1.100 | CP102267_1_2779 | -
3-hydroxyacyl-[acyl-carrier-protein] dehydratase (n-C18:0) | R-3-Hydroxyoctadecanoyl-acyl-carrierprotein- => H2O + trans-octadec-2-enoyl-[acyl-carrier protein] | cytosol | 4.2.1.59 | - | -
(3R)-3-Hydroxybutanoyl-[acyl-carrier-protein] hydro-lyase | (R)-3-Hydroxyoctanoyl-[acyl-carrier protein] => H2O + (2E)-Octenoyl-[acp] | cytosol | 2.3.1.85, 2.3.1.86 | CP102267_1_2779 | -
Octanoyl-[acyl-carrier protein]:malonyl-CoA C-acyltransferase(decarboxylating, oxoacyl- and enoyl-reducing) | H+ + NADH + (2E)-Octenoyl-[acp] => NAD + Octanoyl-ACP | cytosol | 1.3.1.9 | CP102267_1_1227 | -
Octanoyl-[acyl-carrier protein]:malonyl-[acyl-carrier-protein] C-acyltransferase (decarboxylating) | H+ + Octanoyl-ACP + Malonyl-acyl-carrierprotein- => CO2 + 3-oxodecanoyl-acp + ACP | cytosol | 2.3.1.179, 2.3.1.41 | CP102267_1_1972 or CP102267_1_1973 or CP102267_1_2778 or CP102267_1_2779 | -
(3R)-3-Hydroxydecanoyl-[acyl-carrier-protein]:NADP+ oxidoreductase | H+ + NADPH + 3-oxodecanoyl-acp => NADP + (R)-3-Hydroxydecanoyl-[acyl-carrier protein] | cytosol | 1.1.1.100 | CP102267_1_2779 | -
(3R)-3-Hydroxybutanoyl-[acyl-carrier-protein] hydro-lyase | (R)-3-Hydroxydecanoyl-[acyl-carrier protein] <=> H2O + (2E)-Decenoyl-[acp] | cytosol | 2.3.1.85, 2.3.1.86 | CP102267_1_2779 | -
Decanoyl-[acyl-carrier protein]:malonyl-CoA C-acyltransferase(decarboxylating, oxoacyl- and enoyl-reducing) | H+ + NADH + (2E)-Decenoyl-[acp] => NAD + Decanoyl-ACP | cytosol | 1.3.1.9 | CP102267_1_1227 | -
Decanoyl-[acyl-carrier protein]:malonyl-[acyl-carrier-protein] C-acyltransferase (decarboxylating) | H+ + Decanoyl-ACP + Malonyl-acyl-carrierprotein- => CO2 + 3-oxododecanoyl-acp + ACP | cytosol | 2.3.1.179, 2.3.1.41 | CP102267_1_1972 or CP102267_1_1973 or CP102267_1_2778 or CP102267_1_2779 | -
(3R)-3-Hydroxydodecanoyl-[acyl-carrier-protein]:NADP+ oxidoreductase | NADP + D-3-Hydroxydodecanoyl-[acp] <=> H+ + NADPH + 3-oxododecanoyl-acp | cytosol | 1.1.1.100 | CP102267_1_2779 | -
fatty-acyl-ACP hydrolase | H2O + Decanoyl-ACP => H+ + ACP + Decanoate | cytosol | 3.1.2.14 | - | -
fatty-acyl-ACP hydrolase | H2O + Octanoyl-ACP => H+ + ACP + octanoate | cytosol | 3.1.2.14 | - | -
(3R)-3-Hydroxypalmitoyl-[acyl-carrier-protein] hydro-lyase | HMA <=> H2O + (2E)-Tetradecenoyl-[acp] | cytosol | 2.3.1.85, 2.3.1.86 | CP102267_1_2779 | -
Tetradecanoyl-[acyl-carrier protein]:malonyl-CoA C-acyltransferase(decarboxylating, oxoacyl- and enoyl-reducing) | H+ + NADH + (2E)-Tetradecenoyl-[acp] => NAD + Myristoyl-ACP | cytosol | 1.3.1.9 | CP102267_1_1227 | -
Tetradecanoyl-[acyl-carrier protein]:malonyl-[acyl-carrier-protein] C-acyltransferase (decarboxylating) | H+ + Myristoyl-ACP + Malonyl-acyl-carrierprotein- => CO2 + 3-oxohexadecanoyl-acp + ACP | cytosol | 2.3.1.179, 2.3.1.41 | CP102267_1_1972 or CP102267_1_1973 or CP102267_1_2778 or CP102267_1_2779 | -
(3R)-3-Hydroxypalmitoyl-[acyl-carrier-protein]:NADP+ oxidoreductase | NADP + R-3-hydroxypalmitoyl-acyl-carrierprotein- <=> H+ + NADPH + 3-oxohexadecanoyl-acp | cytosol | 1.1.1.100 | CP102267_1_2779 | -
fatty-acyl-ACP hydrolase | H2O + Myristoyl-ACP => H+ + ACP + Myristic acid | cytosol | 3.1.2.14 | - | -
(3R)-3-Hydroxybutanoyl-[acyl-carrier protein]:NADP+ oxidoreductase | NADP + (R)-3-Hydroxybutanoyl-[acyl-carrier protein] <=> H+ + NADPH + Acetoacetyl-ACP | cytosol | 1.1.1.100 | CP102267_1_2779 | -
Acyl-[acyl-carrier-protein]:malonyl-[acyl-carrier-protein] C-acyltransferase (decarboxylating) | H+ + Malonyl-acyl-carrierprotein- + Acetyl-ACP => CO2 + Acetoacetyl-ACP + ACP | cytosol | 2.3.1.179, 2.3.1.41 | CP102267_1_1972 or CP102267_1_1973 or CP102267_1_2778 or CP102267_1_2779 | -
4-methyl-3-oxo-hexanoyl-ACP:NADP+ oxidoreductase | H+ + NADPH + 4-methyl-3-oxo-hexanoyl-ACP <=> NADP + 4-methyl-3-hydroxy-hexanoyl-ACP | cytosol | 1.1.1.100 | CP102267_1_2779 | -
6-methyl-3-oxo-octanoyl-ACP:NADP+ oxidoreductase | H+ + NADPH + 6-methyl-3-oxo-octanoyl-ACP <=> NADP + 6-methyl-3-hydroxy-octanoyl-ACP | cytosol | 1.1.1.100 | CP102267_1_2779 | -
8-methyl-3-oxo-decanoyl-ACP:NADP+ oxidoreductase | H+ + NADPH + 8-methyl-3-oxo-decanoyl-ACP <=> NADP + 8-methyl-3-hydroxy-decanoyl-ACP | cytosol | 1.1.1.100 | CP102267_1_2779 | -
10-methyl-3-oxo-dodecanoyl-ACP:NADP+ oxidoreductase | H+ + NADPH + 10-methyl-3-oxo-dodecanoyl-ACP <=> NADP + 10-methyl-3-hydroxy-dodecanoyl-ACP | cytosol | 1.1.1.100 | CP102267_1_2779 | -
12-methyl-3-oxo-tetra-decanoyl-ACP:NADP+ oxidoreductase | H+ + NADPH + 12-methyl-3-oxo-tetra-decanoyl-ACP <=> NADP + 12-methyl-3-hydroxy-tetra-decanoyl-ACP | cytosol | 1.1.1.100 | CP102267_1_2779 | -
14-methyl-3-oxo-hexa-decanoyl-ACP:NADP+ oxidoreductase | H+ + NADPH + 14-methyl-3-oxo-hexa-decanoyl-ACP <=> NADP + 14-methyl-3-hydroxy-hexa-decanoyl-ACP | cytosol | 1.1.1.100 | CP102267_1_2779 | -
5-methyl-3-oxo-hexanoyl-ACP:NADP+ oxidoreductase | H+ + NADPH + 5-methyl-3-oxo-hexanoyl-ACP <=> NADP + 5-methyl-3-hydroxy-hexanoyl-ACP | cytosol | 1.1.1.100 | CP102267_1_2779 | -
7-methyl-3-oxo-octanoyl-ACP:NADP+ oxidoreductase | H+ + NADPH + 7-methyl-3-oxo-octanoyl-ACP <=> NADP + 7-methyl-3-hydroxy-octanoyl-ACP | cytosol | 1.1.1.100 | CP102267_1_2779 | -
9-methyl-3-oxo-decanoyl-ACP:NADP+ oxidoreductase | H+ + NADPH + 9-methyl-3-oxo-decanoyl-ACP <=> NADP + 9-methyl-3-hydroxy-decanoyl-ACP | cytosol | 1.1.1.100 | CP102267_1_2779 | -
11-methyl-3-oxo-dodecanoyl-ACP:NADP+ oxidoreductase | H+ + NADPH + 11-methyl-3-oxo-dodecanoyl-ACP <=> NADP + 11-methyl-3-hydroxy-dodecanoyl-ACP | cytosol | 1.1.1.100 | CP102267_1_2779 | -
13-methyl-3-oxo-tetra-decanoyl-ACP:NADP+ oxidoreductase | H+ + NADPH + 13-methyl-3-oxo-tetra-decanoyl-ACP <=> NADP + 13-methyl-3-hydroxy-tetra-decanoyl-ACP | cytosol | 1.1.1.100 | CP102267_1_2779 | -
15-methyl-3-oxo-hexa-decanoyl-ACP:NADP+ oxidoreductase | H+ + NADPH + 15-methyl-3-oxo-hexa-decanoyl-ACP <=> NADP + 15-methyl-3-hydroxy-hexa-decanoyl-ACP | cytosol | 1.1.1.100 | CP102267_1_2779 | -
4-methyl-3-oxo-pentanoyl-ACP:NADP+ oxidoreductase | H+ + NADPH + 4-methyl-3-oxo-pentanoyl-ACP <=> NADP + 4-methyl-3-hydroxy-pentanoyl-ACP | cytosol | 1.1.1.100 | CP102267_1_2779 | -
6-methyl-3-oxo-heptanoyl-ACP:NADP+ oxidoreductase | H+ + NADPH + 6-methyl-3-oxo-heptanoyl-ACP <=> NADP + 6-methyl-3-hydroxy-heptanoyl-ACP | cytosol | 1.1.1.100 | CP102267_1_2779 | -
8-methyl-3-oxo-nonanoyl-ACP:NADP+ oxidoreductase | H+ + NADPH + 8-methyl-3-oxo-nonanoyl-ACP <=> NADP + 8-methyl-3-hydroxy-nonanoyl-ACP | cytosol | 1.1.1.100 | CP102267_1_2779 | -
10-methyl-3-oxo-undecanoyl-ACP:NADP+ oxidoreductase | H+ + NADPH + 10-methyl-3-oxo-undecanoyl-ACP <=> NADP + 10-methyl-3-hydroxy-undecanoyl-ACP | cytosol | 1.1.1.100 | CP102267_1_2779 | -
12-methyl-3-oxo-tridecanoyl-ACP:NADP+ oxidoreductase | H+ + NADPH + 12-methyl-3-oxo-tridecanoyl-ACP <=> NADP + 12-methyl-3-hydroxy-tridecanoyl-ACP | cytosol | 1.1.1.100 | CP102267_1_2779 | -
14-methyl-3-oxo-pentadecanoyl-ACP:NADP+ oxidoreductase | H+ + NADPH + 14-methyl-3-oxo-pentadecanoyl-ACP <=> NADP + 14-methyl-3-hydroxy-pentadecanoyl-ACP | cytosol | 1.1.1.100 | CP102267_1_2779 | -
3-Hydroxyoctodecanoyl-ACP:NADP+ oxidoreductase | H+ + NADPH + 3-Oxooctodecanoyl-ACP <=> NADP + 3-Hydroxyoctodecanoyl-ACP | cytosol | 1.1.1.100 | CP102267_1_2779 | -
acyl-[acyl-carrier-protein]:NAD+ oxidoreductase | H+ + NADH + trans-2,3-Dehydroacyl-[acyl-carrier protein] => NAD + Acyl-[acyl-carrier protein] | cytosol | 1.3.1.9 | CP102267_1_1227 | -
(3R)-3-Hydroxypalmitoyl-[acyl-carrier protein] hydro-lyase | R-3-hydroxypalmitoyl-acyl-carrierprotein- <=> H2O + 2-Hexadecenoyl-[acyl-carrier protein] | cytosol | 4.2.1.59 | - | -
rxn07579 | H+ + NADH + (2E)-Octadecenoyl-[acp] => NAD + Stearoyl-[acyl-carrier protein] | cytosol | 1.3.1.9 | CP102267_1_1227 | -
RXN-9548 | H2O + Stearoyl-[acyl-carrier protein] => H+ + ACP + ocdca | cytosol | 3.1.2.14 | - | -
3-oxoacyl-[acyl-carrier-protein] synthase (n-C12:1) | H+ + Malonyl-acyl-carrierprotein- + cis-dec-3-enoyl-[acyl-carrier protein] => CO2 + ACP + 3-oxo-cis-dodec-5-enoyl-[acyl-carrier protein] | cytosol | 2.3.1.179, 2.3.1.41 | CP102267_1_1972 or CP102267_1_1973 or CP102267_1_2778 | -
3-oxoacyl-[acyl-carrier-protein] reductase (n-C12:1) | H+ + NADPH + 3-oxo-cis-dodec-5-enoyl-[acyl-carrier protein] <=> NADP + (R)-3-hydroxy-cis-dodec-5-enoyl-[acyl-carrier protein] | cytosol | 1.1.1.100 | CP102267_1_2779 | -
3-hydroxyacyl-[acyl-carrier-protein] dehydratase (n-C12:1) | (R)-3-hydroxy-cis-dodec-5-enoyl-[acyl-carrier protein] => H2O + trans-3-cis-5-dodecenoyl-[acyl-carrier protein] | cytosol | 4.2.1.59 | - | -
enoyl-[acyl-carrier-protein] reductase (NADH) (n-C12:1) | H+ + NADH + trans-3-cis-5-dodecenoyl-[acyl-carrier protein] <=> NAD + cis-dodec-5-enoyl-[acyl-carrier protein] | cytosol | 1.3.1.9 | CP102267_1_1227 | -
3-oxoacyl-[acyl-carrier-protein] synthase (n-C14:1) | H+ + Malonyl-acyl-carrierprotein- + cis-dodec-5-enoyl-[acyl-carrier protein] => CO2 + ACP + 3-oxo-cis-myristol-7-eoyl-[acyl-carrier protein] | cytosol | 2.3.1.179, 2.3.1.41 | CP102267_1_1972 or CP102267_1_1973 or CP102267_1_2778 | -
3-oxoacyl-[acyl-carrier-protein] reductase (n-C14:1) | H+ + NADPH + 3-oxo-cis-myristol-7-eoyl-[acyl-carrier protein] <=> NADP + (R)-3-hydroxy-cis-myristol-7-eoyl-[acyl-carrier protein] | cytosol | 1.1.1.100 | CP102267_1_2779 | -
3-hydroxyacyl-[acyl-carrier-protein] dehydratase (n-C14:1) | (R)-3-hydroxy-cis-myristol-7-eoyl-[acyl-carrier protein] => H2O + trans-3-cis-7-myristoleoyl-[acyl-carrier protein] | cytosol | 4.2.1.59 | - | -
enoyl-[acyl-carrier-protein] reductase (NADH) (n-C14:1) | H+ + NADH + trans-3-cis-7-myristoleoyl-[acyl-carrier protein] <=> NAD + Tetradecenoyl-ACP | cytosol | 1.3.1.9 | CP102267_1_1227 | -
3-oxoacyl-[acyl-carrier-protein] synthase (n-C16:1) | H+ + Malonyl-acyl-carrierprotein- + Tetradecenoyl-ACP => CO2 + ACP + 3-oxo-cis-palm-9-eoyl-[acyl-carrier protein] | cytosol | 2.3.1.179, 2.3.1.41 | CP102267_1_1972 or CP102267_1_1973 or CP102267_1_2778 | -
3-oxoacyl-[acyl-carrier-protein] reductase (n-C16:1) | H+ + NADPH + 3-oxo-cis-palm-9-eoyl-[acyl-carrier protein] <=> NADP + (R)-3-hydroxy-cis-palm-9-eoyl-[acyl-carrier protein] | cytosol | 1.1.1.100 | CP102267_1_2779 | -
3-hydroxyacyl-[acyl-carrier-protein] dehydratase (n-C16:1) | (R)-3-hydroxy-cis-palm-9-eoyl-[acyl-carrier protein] => H2O + trans-3-cis-9-palmitoleoyl-[acyl-carrier protein] | cytosol | 4.2.1.59 | - | -
enoyl-[acyl-carrier-protein] reductase (NADH) (n-C16:1) | H+ + NADH + trans-3-cis-9-palmitoleoyl-[acyl-carrier protein] <=> NAD + Hexadecenoyl-ACP | cytosol | 1.3.1.9 | CP102267_1_1227 | -
3-oxoacyl-[acyl-carrier-protein] synthase (n-C18:1) | H+ + Malonyl-acyl-carrierprotein- + Hexadecenoyl-ACP => CO2 + ACP + 3-oxo-cis-vacc-11-enoyl-[acyl-carrier protein] | cytosol | 2.3.1.179, 2.3.1.41 | CP102267_1_1972 or CP102267_1_1973 or CP102267_1_2778 | -
3-oxoacyl-[acyl-carrier-protein] reductase (n-C18:1) | H+ + NADPH + 3-oxo-cis-vacc-11-enoyl-[acyl-carrier protein] <=> NADP + (R)-3-hydroxy-cis-vacc-11-enoyl-[acyl-carrier protein] | cytosol | 1.1.1.100 | CP102267_1_2779 | -
3-hydroxyacyl-[acyl-carrier-protein] dehydratase (n-C18:1) | (R)-3-hydroxy-cis-vacc-11-enoyl-[acyl-carrier protein] => H2O + trans-3-cis-11-vacceoyl-[acyl-carrier protein] | cytosol | 4.2.1.59 | - | -
enoyl-[acyl-carrier-protein] reductase (NADH) (n-C18:1) | H+ + NADH + trans-3-cis-11-vacceoyl-[acyl-carrier protein] <=> NAD + Octadecenoyl-ACP | cytosol | 1.3.1.9 | CP102267_1_1227 | -
fatty-acyl-ACP hydrolase | H2O + Octadecanoyl-ACP => H+ + ACP + ocdca | cytosol | 3.1.2.14 | - | -
b-ketoacyl synthetase (Iso-C14:0) | 12 H+ + 8 NADPH + 4 Malonyl-acyl-carrierprotein- + Iso-C6:0 ACP => 4 H2O + 4 CO2 + 8 NADP + 4 ACP + Iso-C14:0 ACP | cytosol | 2.3.1.179, 2.3.1.41 | CP102267_1_1972 or CP102267_1_1973 or CP102267_1_2778 | -
b-ketoacyl synthetase (Iso-C15:0) | 12 H+ + 8 NADPH + 4 Malonyl-acyl-carrierprotein- + Iso-C7:0 ACP => 4 H2O + 4 CO2 + 8 NADP + 4 ACP + iso-C15:0 ACP | cytosol | 2.3.1.179, 2.3.1.41 | CP102267_1_1972 or CP102267_1_1973 or CP102267_1_2778 | -
b-ketoacyl synthetase (C15:0) | 15 H+ + 10 NADPH + 5 Malonyl-acyl-carrierprotein- + Fatty Acid (n-C5:0 ACP) => 5 H2O + 5 CO2 + 10 NADP + 5 ACP + pentadecanoyl-ACP (n-C15:0ACP) | cytosol | 2.3.1.179, 2.3.1.41 | CP102267_1_1972 or CP102267_1_1973 or CP102267_1_2778 | -
b-ketoacyl synthetase (Iso-C16:0) | 15 H+ + 10 NADPH + 5 Malonyl-acyl-carrierprotein- + Iso-C6:0 ACP => 5 H2O + 5 CO2 + 10 NADP + 5 ACP + Iso-C16:0 ACP | cytosol | 2.3.1.179, 2.3.1.41 | CP102267_1_1972 or CP102267_1_1973 or CP102267_1_2778 | -
b-ketoacyl synthetase (C17:0) | 18 H+ + 12 NADPH + 6 Malonyl-acyl-carrierprotein- + Fatty Acid (n-C5:0 ACP) => 6 H2O + 6 CO2 + 12 NADP + 6 ACP + heptadecanoyl-ACP (n-C17:0ACP) | cytosol | 2.3.1.179, 2.3.1.41 | CP102267_1_1972 or CP102267_1_1973 or CP102267_1_2778 | -